# 2-Oxocarboxylic acid metabolism - Anopheles maculipalpis
KEGG pathway amap01210
Organism: Anopheles maculipalpis (Eukaryotes > Animals > Insects > Diptera)
Genes are placed on KEGG's reference pathway by orthology. The organism may not use every step.
Only part of this genome's gene assignments is listed here.
Class: Pathway map

2-Oxocarboxylic acids, also called 2-oxo acids and alpha-keto acids, are the most elementary set of metabolites that includes pyruvate (2-oxopropanoate), 2-oxobutanoate, oxaloacetate (2-oxosuccinate) and 2-oxoglutarate. This diagram illustrates the architecture of chain extension and modification reaction modules for 2-oxocarboxylic acids. The chain extension module RM001 is a tricarboxylic pathway where acetyl-CoA derived carbon is used to extend the chain length by one. The chain modification modules RM002 (including RM032) and RM033, together with a reductive amination step (RC00006 or RC00036), generate basic and branched-chain amino acids, respectively. The modification module RM030 is used in the biosynthesis of glucosinolates, a class of plant secondary metabolites, for conversion to oxime followed by addition of thio-glucose moiety. Furthermore, the chain extension from 2-oxoadipate to 2-oxosuberate is followed by coenzyme B biosynthesis in methonogenic archaea.

## Citrate cycle, first carbon oxidation, oxaloacetate => 2-oxoglutarate (module M00010, complete in this genome)
(1) Oxaloacetate + Acetyl-CoA => Citrate. Citrate + CoA <=> Acetyl-CoA + H2O + Oxaloacetate (R00351, EC 2.3.3.1). Catalysed by citrate synthase: kdn (126568195).
(2) Citrate => Isocitrate. Citrate <=> cis-Aconitate + H2O (R01325, EC 4.2.1.3). Catalysed by aconitate hydratase: 126561579, 126564142. Then: Isocitrate <=> cis-Aconitate + H2O (R01900, EC 4.2.1.3). Catalysed by aconitate hydratase: 126561579, 126564142. Alternatively: Citrate <=> Isocitrate (R01324, EC 4.2.1.3). Catalysed by aconitate hydratase: 126561579, 126564142.
(3) Isocitrate => 2-Oxoglutarate. Isocitrate + NADP+ <=> Oxalosuccinate + NADPH + H+ (R01899, EC 1.1.1.42). Catalysed by isocitrate dehydrogenase: 126558009, Idh (126562363). Then: Oxalosuccinate <=> 2-Oxoglutarate + CO2 (R00268, EC 1.1.1.42). Catalysed by isocitrate dehydrogenase: 126558009, Idh. Alternatively: Isocitrate + NADP+ <=> 2-Oxoglutarate + CO2 + NADPH + H+ (R00267, EC 1.1.1.42). Catalysed by isocitrate dehydrogenase: 126558009, Idh. Alternatively: Isocitrate + NAD+ <=> 2-Oxoglutarate + CO2 + NADH + H+ (R00709, EC 1.1.1.41). Catalysed by isocitrate dehydrogenase (NAD+): Idh3g (126558244), Idh3a (126558427), Idh3b (126564881).

## Further reactions
- 3-Methyl-2-oxobutanoic acid <=> L-Valine. L-Valine + 2-Oxoglutarate <=> 3-Methyl-2-oxobutanoic acid + L-Glutamate (R01214, EC 2.6.1.42). Catalysed by branched-chain amino acid aminotransferase: Bcat (126557810).
- (S)-3-Methyl-2-oxopentanoic acid <=> L-Isoleucine. L-Isoleucine + 2-Oxoglutarate <=> (S)-3-Methyl-2-oxopentanoic acid + L-Glutamate (R02199, EC 2.6.1.42). Catalysed by branched-chain amino acid aminotransferase: Bcat.
- N-Acetylornithine => L-Ornithine. N-Acetylornithine + H2O <=> Acetate + L-Ornithine (R00669, EC 3.5.1.14). Catalysed by aminoacylase: 126558141.
- 2-Oxoglutarate <=> L-Glutamate. L-Alanine + 2-Oxoglutarate <=> Pyruvate + L-Glutamate (R00258, EC 2.6.1.2). Catalysed by alanine transaminase: 126557013.
- Links 2-Oxoglutarate + L-Phenylalanine and L-Glutamate + Phenylpyruvate. L-Phenylalanine + 2-Oxoglutarate <=> Phenylpyruvate + L-Glutamate (R00694, EC 2.6.1.1). Catalysed by aspartate aminotransferase, cytoplasmic: Got1 (126558194); aspartate aminotransferase, mitochondrial: Got2 (126564720).
- Links 2-Oxoglutarate + L-Tyrosine and L-Glutamate + 3-(4-Hydroxyphenyl)pyruvate. L-Tyrosine + 2-Oxoglutarate <=> 3-(4-Hydroxyphenyl)pyruvate + L-Glutamate (R00734, EC 2.6.1.1). Catalysed by aspartate aminotransferase, cytoplasmic: Got1; aspartate aminotransferase, mitochondrial: Got2.
- 2-Oxoglutarate => Succinyl-CoA. 2-Oxoglutarate + CoA + NAD+ <=> Succinyl-CoA + CO2 + NADH + H+ (R08549, EC 1.2.1.105). Catalysed by 2-oxoglutarate dehydrogenase E1 component: Nc73EF (126561502); dihydrolipoyl dehydrogenase: 126568145; 2-oxoglutarate dehydrogenase E2 component (dihydrolipoamide succinyltransferase): 126557861.
- 2-Oxoadipate => Glutaryl-CoA. 2-Oxoadipate + CoA + NAD+ <=> Glutaryl-CoA + CO2 + NADH + H+ (R01933, EC 1.2.1.-). Catalysed by dihydrolipoyl dehydrogenase: 126568145; 2-oxoglutarate dehydrogenase E2 component (dihydrolipoamide succinyltransferase): 126557861; 2-oxoadipate dehydrogenase E1 component: 126567971.
- Pyruvate => Acetyl-CoA. Pyruvate + CoA + NAD+ <=> Acetyl-CoA + CO2 + NADH + H+ (R00209, EC 1.2.1.104). Catalysed by pyruvate dehydrogenase E1 component subunit alpha: 126558220, 126562347; pyruvate dehydrogenase E1 component subunit beta: Pdhb (126556191); dihydrolipoyl dehydrogenase: 126568145; pyruvate dehydrogenase E2 component (dihydrolipoyllysine-residue acetyltransferase): muc (126564532).
- 3-Methyl-2-oxobutanoic acid => 2-Methylpropanoyl-CoA. 3-Methyl-2-oxobutanoic acid + CoA + NAD+ <=> 2-Methylpropanoyl-CoA + CO2 + NADH + H+ (R01210, EC 1.2.1.25). Catalysed by 2-oxoisovalerate dehydrogenase E1 component subunit alpha: BckdhA (126560128); 2-oxoisovalerate dehydrogenase E1 component subunit beta: BckdhB (126562492); dihydrolipoyl dehydrogenase: 126568145; 2-oxoisovalerate dehydrogenase E2 component (dihydrolipoyl transacylase): Dbct (126557616).
- 2-Oxobutanoate <=> (S)-2-Aminobutanoate. (S)-2-Aminobutanoate + 2-Oxoglutarate <=> 2-Oxobutanoate + L-Glutamate (R10991, EC 2.6.1.42). Catalysed by branched-chain amino acid aminotransferase: Bcat.
- 2-Oxobutanoate <=> (S)-2-Aminobutanoate. L-Alanine + 2-Oxobutanoate <=> Pyruvate + (S)-2-Aminobutanoate (R10992, EC 2.6.1.44). Catalysed by alanine-glyoxylate transaminase / (R)-3-amino-2-methylpropionate-pyruvate transaminase: 126568174.
- (S)-3-Methyl-2-oxopentanoic acid => (S)-2-Methylbutanoyl-CoA. (S)-3-Methyl-2-oxopentanoic acid + CoA + NAD+ <=> (S)-2-Methylbutanoyl-CoA + CO2 + NADH + H+ (R03171, EC 1.2.1.25). Catalysed by 2-oxoisovalerate dehydrogenase E1 component subunit alpha: BckdhA; 2-oxoisovalerate dehydrogenase E1 component subunit beta: BckdhB; dihydrolipoyl dehydrogenase: 126568145; 2-oxoisovalerate dehydrogenase E2 component (dihydrolipoyl transacylase): Dbct.
- Oxaloacetate <=> L-Aspartate. L-Aspartate + 2-Oxoglutarate <=> Oxaloacetate + L-Glutamate (R00355, EC 2.6.1.1). Catalysed by aspartate aminotransferase, cytoplasmic: Got1; aspartate aminotransferase, mitochondrial: Got2.
- 4-Methyl-2-oxopentanoate <=> L-Leucine. L-Leucine + 2-Oxoglutarate <=> 4-Methyl-2-oxopentanoate + L-Glutamate (R01090, EC 2.6.1.42). Catalysed by branched-chain amino acid aminotransferase: Bcat.
- 4-Methyl-2-oxopentanoate => 3-Methylbutanoyl-CoA. 4-Methyl-2-oxopentanoate + CoA + NAD+ <=> 3-Methylbutanoyl-CoA + CO2 + NADH + H+ (R01651, EC 1.2.1.25). Catalysed by 2-oxoisovalerate dehydrogenase E1 component subunit alpha: BckdhA; 2-oxoisovalerate dehydrogenase E1 component subunit beta: BckdhB; dihydrolipoyl dehydrogenase: 126568145; 2-oxoisovalerate dehydrogenase E2 component (dihydrolipoyl transacylase): Dbct.
- L-Alanine <=> Pyruvate. L-Alanine + Glyoxylate <=> Pyruvate + Glycine (R00369, EC 2.6.1.44). Catalysed by alanine-glyoxylate transaminase / (R)-3-amino-2-methylpropionate-pyruvate transaminase: 126568174; alanine-glyoxylate transaminase / serine-glyoxylate transaminase / serine-pyruvate transaminase: 126558231, Agxt (126558233).
- Links 2-Oxo-5-methylthiopentanoic acid and Homomethionine. 2-Oxo-5-methylthiopentanoic acid + L-Amino acid <=> Homomethionine + 2-Oxo acid (R08622, EC 2.6.1.-). Catalysed by branched-chain amino acid aminotransferase: Bcat.
- Links 2-Oxo-6-methylthiohexanoic acid and Dihomomethionine. 2-Oxo-6-methylthiohexanoic acid + L-Amino acid <=> Dihomomethionine + 2-Oxo acid (R08626, EC 2.6.1.-). Catalysed by branched-chain amino acid aminotransferase: Bcat.

## Modules complete in this genome
- Citrate cycle, first carbon oxidation, oxaloacetate => 2-oxoglutarate (M00010)
- Citrate cycle, second carbon oxidation, 2-oxoglutarate => oxaloacetate (M00011)
- Pyruvate oxidation, pyruvate => acetyl-CoA (M00307)
